A KEGG organism pathway
Organism: Burkholderia gladioli BSR3 (Prokaryotes > Bacteria > Betaproteobacteria > Burkholderia)
Genes are placed on KEGG's reference pathway by orthology. The organism may not use every step.
Only part of this genome's gene assignments is listed here.

[Genes]
  bgla_1g04960: UDP-N-acetylmuramyl pentapeptide phosphotransferase/UDP-N-acetylglucosamine-1-phosphate transferase [K01000; EC 2.7.8.13]
  bgla_1g25870: Alanine racemase [K01775; EC 5.1.1.1]
  bgla_2g23090: Alanine racemase [K01775; EC 5.1.1.1]
  bgla_1g05010: D-alanine--D-alanine ligase [K01921; EC 6.3.2.4]
  bgla_1g04950: UDP-N-acetylmuramoylalanyl-D-glutamyl-2,6-diaminopimelate--D-alanyl-D-alanyl ligase [K01929; EC 6.3.2.10]
  bgla_1g04990: N-acetylglucosaminyl transferase [K02563; EC 2.4.1.227]

Name of this pathway: Vancomycin resistance - Burkholderia gladioli BSR3
KEGG pathway bgd01502
Class: Human Diseases > Drug resistance: antimicrobial
